One subsystem of KBase model GCF_000153485.2, a genome-scale metabolic model of Psychroflexus torquis ATCC 700755: 7 reactions and 4 genes.
The model file names no subsystems; reactions are grouped by the subsystem or pathway that their identifiers have in BiGG, VMH, KEGG or MetaCyc, so a group may be only a fragment of its pathway.

1. 5,10-methylenetetrahydrofolate:NADP+ oxidoreductase, EC 1.5.1.5
   NADP + 5-10-Methylenetetrahydrofolate ⇌ NADPH + 5-10-Methenyltetrahydrofolate  (cytosol)
   Genes: P700755_RS14040

2. 5,10-Methenyltetrahydrofolate 5-hydrolase(decyclizing), EC 3.5.4.9
   H2O + 5-10-Methenyltetrahydrofolate ⇌ H+ + 10-Formyltetrahydrofolate  (cytosol)
   Genes: P700755_RS12465 or P700755_RS14040

3. Formate:tetrahydrofolate ligase (ADP-forming), EC 6.3.4.3
   ATP + Formate + Tetrahydrofolate ⇌ ADP + Phosphate + 10-Formyltetrahydrofolate  (cytosol)
   Genes: P700755_RS12465

4. 5-Formyltetrahydrofolate cyclo-ligase (ADP-forming), EC 6.3.3.2
   ATP + 5-Formyltetrahydrofolate → ADP + Phosphate + 5-10-Methenyltetrahydrofolate  (cytosol)
   Genes: P700755_RS11275

5. 5,6,7,8-Tetrahydrofolate:NADP+ oxidoreductase, EC 1.5.1.3
   NADP + Tetrahydrofolate ⇌ NADPH + H+ + Dihydrofolate  (cytosol)
   Genes: P700755_RS13925

6. Dihydrofolate:NADP+ oxidoreductase, EC 1.5.1.3
   NADP + Dihydrofolate ⇌ NADPH + H+ + Folate  (cytosol)
   Genes: P700755_RS13925

7. 5-methyltetrahydrofolate:NAD+ oxidoreductase, EC 1.5.1.20
   NADH + H+ + 5-10-Methylenetetrahydrofolate → NAD + 5-Methyltetrahydrofolate  (cytosol)

Genes: P700755_RS14040, P700755_RS12465, P700755_RS11275, P700755_RS13925

Subsystem: One carbon pool by folate